Exchange and demand reactions in Cellulosilyticum ruminicola
Subsystem of 425254.0 (lanl/friendlyNets), a genome-scale metabolic model of Cellulosilyticum ruminicola. It holds 72 reactions.

Boundary reactions, extracellular space, both ways: L-methionine R-oxide; Pb; Salicin; L-Proline; Na+; Cd2+; Cbl; GLUM; D-Fructose; H2O; L-Glutamate; H+; Ca2+; Cu2+; D-Mannitol; Cys-Gly; hexanesulfonate; Maltose; K+; Phosphate; L-Methionine; Zn2+; Sucrose; ethanesulfonate; Dulcose; Taurine; Spermidine; Ferrichrome; D-Methionine; L-Aspartate; N-Acetyl-D-glucosamine; Gly-Cys; Ursin; Putrescine; Riboflavin; L-Arabinose; Sorbitol; D-Mannose; Fe2+; Isethionate; butanesulfonate; Formate; Co2+; L-Methionine S-oxide; Hg2+; L-Cysteate; D-Glucose; MOPS; TRHL; Sulfoacetate; Mg; BIOT; Vitamin B12; methanesulfonate; Uracil; L-Glutamine; Calomide; Ala-Ala; fe3; O2; CO2.
Boundary reactions, cytosol, leaves the system: S-Adenosyl-4-methylthio-2-oxobutanoate; Biomass; glycogen(n-1).
Boundary reactions, extracellular space, enters the system: Thiamin; Mn2+; Deoxyadenosine; Folate; L-Histidine; Heme; Cl-; 1,2-Diacyl-sn-glycerol dioctadecanoyl.